Lysine biosynthesis in an organism or community that the file does not name
Subsystem of allWorkspace (diCenzo-GC/Tn-Core), a genome-scale metabolic model of an organism or community that the file does not name. It holds 8 reactions and 7 genes.
The model file names no subsystems; reactions are grouped by the subsystem or pathway that their identifiers have in BiGG, VMH, KEGG or MetaCyc, so a group may be only a fragment of its pathway.

1. Succinyl-CoA:2,3,4,5-tetrahydropyridine-2,6-dicarboxylate, EC 2.3.1.117
   H2O + Succinyl-CoA + tetrahydrodipicolinate <-> CoA + N-Succinyl-L-2-amino-6-oxopimelate  (cytosol)
   Genes: smc01732
   Note: PROTEIN_ASSOCIATION:dapD;KEGG_RID:R04365;PROTEIN_CLASS:2.3.1.117

2. N-Succinyl-L-2,6-diaminoheptanedioate:2-ocoglytarate, EC 2.6.1.17
   L-Glutamate + N-Succinyl-L-2-amino-6-oxopimelate -> 2-Oxoglutarate + N-Succinyl-L-2,6-diaminopimelate  (cytosol)
   Genes: unknown gene
   Note: PROTEIN_ASSOCIATION:Unknown;KEGG_RID:R04475;PROTEIN_CLASS:2.6.1.17

3. N-Succinyl-LL-2,6-diaminoheptanedioate amidohydrolase, EC 3.5.1.18
   H2O + N-Succinyl-L-2,6-diaminopimelate <-> Succinate + LL-2,6-Diaminopimelate  (cytosol)
   Genes: smc01096
   Note: PROTEIN_ASSOCIATION:dapE;KEGG_RID:R02734;PROTEIN_CLASS:3.5.1.18

4. LL-2,6-Diaminoheptanedioate 2-epimerase, EC 5.1.1.7
   LL-2,6-Diaminopimelate <-> meso-2,6-Diaminopimelate  (cytosol)
   Genes: smc03856
   Note: PROTEIN_ASSOCIATION:dapF;KEGG_RID:R02735;PROTEIN_CLASS:5.1.1.7

5. UDP-N-acetylmuramoyl-L-alanyl-D-glutamate:meso-2,6-, EC 6.3.2.13
   ATP + meso-2,6-Diaminopimelate + UDP-N-acetylmuramoyl-L-alanyl-D-glutamate -> H+ + ADP + Phosphate + UDP-N-acetylmuramoyl-L-alanyl-D-gamma-glutamyl-meso-2-6-diaminopimelate  (cytosol)
   Genes: smc01861
   Note: PROTEIN_ASSOCIATION:murE;KEGG_RID:R02788;PROTEIN_CLASS:6.3.2.13

6. UDP-N-acetylmuramoyl-L-alanyl-D-glutamyl-meso-2,6-, EC 6.3.2.10, 6.3.2.15
   ATP + UDP-N-acetylmuramoyl-L-alanyl-D-gamma-glutamyl-meso-2-6-diaminopimelate + Ala-Ala -> H+ + ADP + Phosphate + UDP-N-acetylmuramoyl-L-alanyl-D-glutamyl-6-carboxy-L-lysyl-D-alanyl- D-alanine  (cytosol)
   Genes: smc01862
   Note: PROTEIN_ASSOCIATION:murF;KEGG_RID:R04617;PROTEIN_CLASS:6.3.2.10

7. meso-2,6-Diaminoheptanedioate carboxy-lyase, EC 4.1.1.20
   H+ + meso-2,6-Diaminopimelate -> CO2 + L-Lysine  (cytosol)
   Genes: smc00723
   Note: PROTEIN_ASSOCIATION:lysA;KEGG_RID:R00451;PROTEIN_CLASS:4.1.1.20

8. 2,3,4,5-Tetrahydrodipicolinate:NADP+ oxidoreductase, EC 1.3.1.26
   NADP + tetrahydrodipicolinate <-> H+ + NADPH + Dihydrodipicolinate  (cytosol)
   Genes: smc02837
   Note: PROTEIN_ASSOCIATION:dapB;KEGG_RID:R04199;PROTEIN_CLASS:1.3.1.26